A KEGG organism pathway
Organism: Bacillus cereus AH820 (Prokaryotes > Bacteria > Bacilli > Bacillus) (part 2 of 8)
Projected from a reference pathway through KEGG orthologs, so not all of it need apply to this organism.

[Reaction sequence 8]
6) D-Glyceraldehyde 3-phosphate <=> 3-Phospho-D-glyceroyl phosphate. D-Glyceraldehyde 3-phosphate + Orthophosphate + NAD+ <=> 3-Phospho-D-glyceroyl phosphate + NADH + H+ (R01061, EC 1.2.1.12, 1.2.1.59). Catalysed by glyceraldehyde 3-phosphate dehydrogenase (phosphorylating): gap2 (BCAH820_5224); glyceraldehyde-3-phosphate dehydrogenase (NAD(P)+) (phosphorylating): gap1 (BCAH820_4698). Alternatively: D-Glyceraldehyde 3-phosphate + Orthophosphate + NADP+ <=> 3-Phospho-D-glyceroyl phosphate + NADPH + H+ (R01063, EC 1.2.1.59). Catalysed by glyceraldehyde-3-phosphate dehydrogenase (NAD(P)+) (phosphorylating): gap1.
7) 3-Phospho-D-glyceroyl phosphate <=> 3-Phospho-D-glycerate. ATP + 3-Phospho-D-glycerate <=> ADP + 3-Phospho-D-glyceroyl phosphate (R01512, EC 2.7.2.3). Catalysed by phosphoglycerate kinase: pgk (BCAH820_5223).
8) 3-Phospho-D-glycerate <=> 2-Phospho-D-glycerate. 2-Phospho-D-glycerate <=> 3-Phospho-D-glycerate (R01518, EC 5.4.2.11, 5.4.2.12). Catalysed by 2,3-bisphosphoglycerate-dependent phosphoglycerate mutase: BCAH820_1795, BCAH820_2107, gpm (BCAH820_2509), BCAH820_3758, BCAH820_5074; 2,3-bisphosphoglycerate-independent phosphoglycerate mutase: gpmI (BCAH820_5221).
9) 2-Phospho-D-glycerate <=> Phosphoenolpyruvate. 2-Phospho-D-glycerate <=> Phosphoenolpyruvate + H2O (R00658, EC 4.2.1.11). Catalysed by enolase 1/2/3: eno (BCAH820_5220).
10) Phosphoenolpyruvate <=> Pyruvate. ATP + Pyruvate <=> ADP + Phosphoenolpyruvate (R00200, EC 2.7.1.40). Catalysed by pyruvate kinase: pykA1 (BCAH820_3357), pyk (BCAH820_4713).

[Reaction sequence 9]
1) 5-Phospho-alpha-D-ribose 1-diphosphate <=> 1-(5-Phospho-D-ribosyl)-ATP. 1-(5-Phospho-D-ribosyl)-ATP + Diphosphate <=> ATP + 5-Phospho-alpha-D-ribose 1-diphosphate (R01071, EC 2.4.2.17). Catalysed by ATP phosphoribosyltransferase: hisG (BCAH820_1496); ATP phosphoribosyltransferase regulatory subunit: hisZ (BCAH820_1495).
2) 1-(5-Phospho-D-ribosyl)-ATP <=> Phosphoribosyl-AMP. 1-(5-Phospho-D-ribosyl)-ATP + H2O <=> Phosphoribosyl-AMP + Diphosphate (R04035, EC 3.6.1.31). Catalysed by phosphoribosyl-ATP pyrophosphohydrolase: hisI (BCAH820_1503).
3) Phosphoribosyl-AMP <=> 5-(5-Phospho-D-ribosylaminoformimino)-1-(5-phosphoribosyl)-imidazole-4-carboxamide. Phosphoribosyl-AMP + H2O <=> 5-(5-Phospho-D-ribosylaminoformimino)-1-(5-phosphoribosyl)-imidazole-4-carboxamide (R04037, EC 3.5.4.19). Catalysed by phosphoribosyl-AMP cyclohydrolase: hisE (BCAH820_1502).
4) 5-(5-Phospho-D-ribosylaminoformimino)-1-(5-phosphoribosyl)-imidazole-4-carboxamide <=> N-(5'-Phospho-D-1'-ribulosylformimino)-5-amino-1-(5''-phospho-D-ribosyl)-4-imidazolecarboxamide (R04640, EC 5.3.1.16). Catalysed by phosphoribosylformimino-5-aminoimidazole carboxamide ribotide isomerase: hisA (BCAH820_1500).
5) N-(5'-Phospho-D-1'-ribulosylformimino)-5-amino-1-(5''-phospho-D-ribosyl)-4-imidazolecarboxamide <=> D-erythro-1-(Imidazol-4-yl)glycerol 3-phosphate. N-(5'-Phospho-D-1'-ribulosylformimino)-5-amino-1-(5''-phospho-D-ribosyl)-4-imidazolecarboxamide + L-Glutamine <=> D-erythro-1-(Imidazol-4-yl)glycerol 3-phosphate + 1-(5'-Phosphoribosyl)-5-amino-4-imidazolecarboxamide + L-Glutamate (R04558, EC 4.3.2.10). Catalysed by imidazole glycerol-phosphate synthase subunit HisF: hisF (BCAH820_1501); imidazole glycerol-phosphate synthase subunit HisH: hisH (BCAH820_1499).
6) D-erythro-1-(Imidazol-4-yl)glycerol 3-phosphate <=> 3-(Imidazol-4-yl)-2-oxopropyl phosphate. D-erythro-1-(Imidazol-4-yl)glycerol 3-phosphate <=> 3-(Imidazol-4-yl)-2-oxopropyl phosphate + H2O (R03457, EC 4.2.1.19). Catalysed by imidazoleglycerol-phosphate dehydratase: hisB (BCAH820_1498).
7) 3-(Imidazol-4-yl)-2-oxopropyl phosphate <=> L-Histidinol phosphate. L-Histidinol phosphate + 2-Oxoglutarate <=> 3-(Imidazol-4-yl)-2-oxopropyl phosphate + L-Glutamate (R03243, EC 2.6.1.9). Catalysed by histidinol-phosphate aminotransferase: hisC1 (BCAH820_1612), hisC2 (BCAH820_2955).
8) L-Histidinol phosphate <=> L-Histidinol. L-Histidinol phosphate + H2O <=> L-Histidinol + Orthophosphate (R03013, EC 3.1.3.15). Catalysed by histidinol-phosphatase (PHP family): BCAH820_1504.
9) L-Histidinol <=> L-Histidinal. L-Histidinol + NAD+ <=> L-Histidinal + NADH + H+ (R03012, EC 1.1.1.23). Catalysed by histidinol dehydrogenase: hisD (BCAH820_1497).
10) L-Histidinal <=> L-Histidine. L-Histidinal + H2O + NAD+ <=> L-Histidine + NADH + H+ (R01163, EC 1.1.1.23). Catalysed by histidinol dehydrogenase: hisD.

[Reaction sequence 10]
1) L-Aspartate <=> 4-Phospho-L-aspartate. ATP + L-Aspartate <=> ADP + 4-Phospho-L-aspartate (R00480, EC 2.7.2.4). Catalysed by aspartate kinase: dapG1 (BCAH820_1857), dapG2 (BCAH820_3811).
2) 4-Phospho-L-aspartate <=> L-Aspartate 4-semialdehyde. L-Aspartate 4-semialdehyde + Orthophosphate + NADP+ <=> 4-Phospho-L-aspartate + NADPH + H+ (R02291, EC 1.2.1.11). Catalysed by aspartate-semialdehyde dehydrogenase: asd1 (BCAH820_2452), asd2 (BCAH820_3812).
3) L-Aspartate 4-semialdehyde <=> (2S,4S)-4-Hydroxy-2,3,4,5-tetrahydrodipicolinate. L-Aspartate 4-semialdehyde + Pyruvate <=> (2S,4S)-4-Hydroxy-2,3,4,5-tetrahydrodipicolinate + H2O (R10147, EC 4.3.3.7). Catalysed by 4-hydroxy-tetrahydrodipicolinate synthase: dapA1 (BCAH820_2838), dapA2 (BCAH820_3810).
4) (2S,4S)-4-Hydroxy-2,3,4,5-tetrahydrodipicolinate <=> 2,3,4,5-Tetrahydrodipicolinate. 2,3,4,5-Tetrahydrodipicolinate + NAD+ + H2O <=> (2S,4S)-4-Hydroxy-2,3,4,5-tetrahydrodipicolinate + NADH + H+ (R04198, EC 1.17.1.8). Catalysed by 4-hydroxy-tetrahydrodipicolinate reductase: dapB (BCAH820_1626). Alternatively: 2,3,4,5-Tetrahydrodipicolinate + NADP+ + H2O <=> (2S,4S)-4-Hydroxy-2,3,4,5-tetrahydrodipicolinate + NADPH + H+ (R04199, EC 1.17.1.8). Catalysed by 4-hydroxy-tetrahydrodipicolinate reductase: dapB.
5) 2,3,4,5-Tetrahydrodipicolinate <=> N-Acetyl-L-2-amino-6-oxopimelate. 2,3,4,5-Tetrahydrodipicolinate + Acetyl-CoA + H2O <=> N-Acetyl-L-2-amino-6-oxopimelate + CoA (R04364, EC 2.3.1.89). Catalysed by tetrahydrodipicolinate N-acetyltransferase: BCAH820_3996.
6) N-Acetyl-L-2-amino-6-oxopimelate <=> N6-Acetyl-LL-2,6-diaminoheptanedioate. N6-Acetyl-LL-2,6-diaminoheptanedioate + 2-Oxoglutarate <=> N-Acetyl-L-2-amino-6-oxopimelate + L-Glutamate (R04467, EC 2.6.1.-). Catalysed by aminotransferase: BCAH820_4027.
7) N6-Acetyl-LL-2,6-diaminoheptanedioate <=> LL-2,6-Diaminoheptanedioate. N6-Acetyl-LL-2,6-diaminoheptanedioate + H2O <=> Acetate + LL-2,6-Diaminoheptanedioate (R02733, EC 3.5.1.47). Catalysed by N-acetyldiaminopimelate deacetylase: BCAH820_3995.
8) LL-2,6-Diaminoheptanedioate <=> meso-2,6-Diaminoheptanedioate (R02735, EC 5.1.1.7). Catalysed by diaminopimelate epimerase: dapF (BCAH820_5045).
9) meso-2,6-Diaminoheptanedioate <=> L-Lysine. meso-2,6-Diaminoheptanedioate <=> L-Lysine + CO2 (R00451, EC 4.1.1.20). Catalysed by diaminopimelate decarboxylase: lysA (BCAH820_1510).

[Reaction sequence 11 (genes listed for only part of it)]
1) L-Aspartate <=> 4-Phospho-L-aspartate. Reaction R00480 (dapG1, dapG2), as in step 1 of reaction sequence 10.
2) 4-Phospho-L-aspartate <=> L-Aspartate 4-semialdehyde. Reaction R02291 (asd1, asd2), as in step 2 of reaction sequence 10.
3) L-Aspartate 4-semialdehyde <=> L-Homoserine. L-Homoserine + NAD+ <=> L-Aspartate 4-semialdehyde + NADH + H+ (R01773, EC 1.1.1.3). Catalysed by homoserine dehydrogenase: hom1 (BCAH820_2002), BCAH820_2625, BCAH820_5499. Alternatively: L-Homoserine + NADP+ <=> L-Aspartate 4-semialdehyde + NADPH + H+ (R01775, EC 1.1.1.3). Catalysed by homoserine dehydrogenase: hom1, BCAH820_2625, BCAH820_5499.
4) L-Homoserine <=> O-Succinyl-L-homoserine. Succinyl-CoA + L-Homoserine <=> CoA + O-Succinyl-L-homoserine (R01777, EC 2.3.1.46). Catalysed by homoserine O-acetyltransferase/O-succinyltransferase: BCAH820_4849; homoserine O-succinyltransferase/O-acetyltransferase: metA (BCAH820_5500).
5) O-Succinyl-L-homoserine <=> L-Cystathionine. O-Succinyl-L-homoserine + L-Cysteine <=> L-Cystathionine + Succinate (R03260, EC 2.5.1.48). Catalysed by cystathionine gamma-synthase: metI (BCAH820_4276).
6) From the product of step 3: L-Homoserine <=> O-Phospho-L-homoserine. ATP + L-Homoserine <=> ADP + O-Phospho-L-homoserine (R01771, EC 2.7.1.39). Catalysed by homoserine kinase: thrB (BCAH820_2004).
7) O-Phospho-L-homoserine <=> L-Cystathionine. Reaction R13363. No gene is listed for this step.
8) L-Cystathionine <=> L-Homocysteine. L-Cystathionine + H2O <=> L-Homocysteine + Ammonia + Pyruvate (R01286, EC 4.4.1.13). Catalysed by cysteine-S-conjugate beta-lyase: BCAH820_4277; cysteine-S-conjugate beta-lyase: BCAH820_5017.
9) L-Homocysteine <=> L-Methionine. 5-Methyltetrahydrofolate + L-Homocysteine <=> Tetrahydrofolate + L-Methionine (R00946, EC 2.1.1.13). Catalysed by 5-methyltetrahydrofolate--homocysteine methyltransferase: metH (BCAH820_4274); methionine synthase / methylenetetrahydrofolate reductase (NADH): BCAH820_4275. Alternatively: 5-Methyltetrahydropteroyltri-L-glutamate + L-Homocysteine <=> Tetrahydropteroyltri-L-glutamate + L-Methionine (R04405, EC 2.1.1.14). Catalysed by 5-methyltetrahydropteroyltriglutamate--homocysteine methyltransferase: metE (BCAH820_4021).

[Reaction sequence 12]
1) Malonyl-[acyl-carrier protein] <=> Malonyl-[acp] methyl ester. S-Adenosyl-L-methionine + Malonyl-[acyl-carrier protein] <=> S-Adenosyl-L-homocysteine + Malonyl-[acp] methyl ester (R09543, EC 2.1.1.197). Catalysed by malonyl-CoA O-methyltransferase: BCAH820_4139.
2) Malonyl-[acp] methyl ester <=> 3-Ketoglutaryl-[acp] methyl ester. Malonyl-[acp] methyl ester + Malonyl-[acyl-carrier protein] <=> 3-Ketoglutaryl-[acp] methyl ester + CO2 + Acyl-carrier protein (R10115, EC 2.3.1.179). Catalysed by 3-oxoacyl-[acyl-carrier-protein] synthase II: fabF.
3) 3-Ketoglutaryl-[acp] methyl ester <=> 3-Hydroxyglutaryl-[acp] methyl ester. 3-Ketoglutaryl-[acp] methyl ester + NADPH + H+ <=> 3-Hydroxyglutaryl-[acp] methyl ester + NADP+ (R10116, EC 1.1.1.100). Catalysed by 3-oxoacyl-[acyl-carrier protein] reductase: BCAH820_1886, BCAH820_3213, BCAH820_3360, BCAH820_3563, BCAH820_3798, fabG, BCAH820_4742.
4) 3-Hydroxyglutaryl-[acp] methyl ester <=> Enoylglutaryl-[acp] methyl ester. 3-Hydroxyglutaryl-[acp] methyl ester <=> Enoylglutaryl-[acp] methyl ester + H2O (R10117, EC 4.2.1.59). Catalysed by 3-hydroxyacyl-[acyl-carrier-protein] dehydratase: BCAH820_2902, fabZ.
5) Enoylglutaryl-[acp] methyl ester <=> Glutaryl-[acp] methyl ester. Enoylglutaryl-[acp] methyl ester + NADPH + H+ <=> Glutaryl-[acp] methyl ester + NADP+ (R10118, EC 1.3.1.10). Catalysed by enoyl-[acyl-carrier protein] reductase I: fabI.
6) Glutaryl-[acp] methyl ester <=> 3-Ketopimeloyl-[acp] methyl ester. Glutaryl-[acp] methyl ester + Malonyl-[acyl-carrier protein] <=> 3-Ketopimeloyl-[acp] methyl ester + CO2 + Acyl-carrier protein (R10119, EC 2.3.1.179). Catalysed by 3-oxoacyl-[acyl-carrier-protein] synthase II: fabF.
7) 3-Ketopimeloyl-[acp] methyl ester <=> 3-Hydroxypimeloyl-[acp] methyl ester. 3-Ketopimeloyl-[acp] methyl ester + NADPH + H+ <=> 3-Hydroxypimeloyl-[acp] methyl ester + NADP+ (R10120, EC 1.1.1.100). Catalysed by 3-oxoacyl-[acyl-carrier protein] reductase: BCAH820_1886, BCAH820_3213, BCAH820_3360, BCAH820_3563, BCAH820_3798, fabG, BCAH820_4742.
8) 3-Hydroxypimeloyl-[acp] methyl ester <=> Enoylpimeloyl-[acp] methyl ester. 3-Hydroxypimeloyl-[acp] methyl ester <=> Enoylpimeloyl-[acp] methyl ester + H2O (R10121, EC 4.2.1.59). Catalysed by 3-hydroxyacyl-[acyl-carrier-protein] dehydratase: BCAH820_2902, fabZ.
9) Enoylpimeloyl-[acp] methyl ester <=> Pimeloyl-[acyl-carrier protein] methyl ester. Enoylpimeloyl-[acp] methyl ester + NADPH + H+ <=> Pimeloyl-[acyl-carrier protein] methyl ester + NADP+ (R10122, EC 1.3.1.10). Catalysed by enoyl-[acyl-carrier protein] reductase I: fabI.
10) Pimeloyl-[acyl-carrier protein] methyl ester <=> Pimeloyl-[acyl-carrier protein]. Pimeloyl-[acyl-carrier protein] methyl ester + H2O <=> Pimeloyl-[acyl-carrier protein] + Methanol (R09725, EC 3.1.1.85). Catalysed by pimeloyl-[acyl-carrier protein] methyl ester esterase: BCAH820_4140.

[Reaction sequence 13]
1) GTP <=> 2,5-Diamino-6-(5-phospho-D-ribosylamino)pyrimidin-4(3H)-one. GTP + 4 H2O <=> Formate + 2,5-Diamino-6-(5-phospho-D-ribosylamino)pyrimidin-4(3H)-one + 2 Orthophosphate (R00425, EC 3.5.4.25). Catalysed by 3,4-dihydroxy 2-butanone 4-phosphate synthase / GTP cyclohydrolase II: ribBA (BCAH820_4135).
2) 2,5-Diamino-6-(5-phospho-D-ribosylamino)pyrimidin-4(3H)-one <=> 5-Amino-6-(5'-phosphoribosylamino)uracil. 2,5-Diamino-6-(5-phospho-D-ribosylamino)pyrimidin-4(3H)-one + H2O <=> 5-Amino-6-(5'-phosphoribosylamino)uracil + Ammonia (R03459, EC 3.5.4.26). Catalysed by diaminohydroxyphosphoribosylaminopyrimidine deaminase / 5-amino-6-(5-phosphoribosylamino)uracil reductase: ribD (BCAH820_4133).
3) 5-Amino-6-(5'-phosphoribosylamino)uracil <=> 5-Amino-6-(5'-phospho-D-ribitylamino)uracil. 5-Amino-6-(5'-phospho-D-ribitylamino)uracil + NADP+ <=> 5-Amino-6-(5'-phosphoribosylamino)uracil + NADPH + H+ (R03458, EC 1.1.1.193). Catalysed by diaminohydroxyphosphoribosylaminopyrimidine deaminase / 5-amino-6-(5-phosphoribosylamino)uracil reductase: ribD.
4) 5-Amino-6-(5'-phospho-D-ribitylamino)uracil <=> 5-Amino-6-(1-D-ribitylamino)uracil. 5-Amino-6-(5'-phospho-D-ribitylamino)uracil + H2O <=> 5-Amino-6-(1-D-ribitylamino)uracil + Orthophosphate (R07280, EC 3.1.3.104). Catalysed by 5-amino-6-(5-phospho-D-ribitylamino)uracil phosphatase: BCAH820_1248.
5) New starting compound: D-Ribulose 5-phosphate <=> L-3,4-Dihydroxybutan-2-one 4-phosphate. D-Ribulose 5-phosphate <=> L-3,4-Dihydroxybutan-2-one 4-phosphate + Formate (R07281, EC 4.1.99.12). Catalysed by 3,4-dihydroxy 2-butanone 4-phosphate synthase / GTP cyclohydrolase II: ribBA.
6) 5-Amino-6-(1-D-ribitylamino)uracil + L-3,4-Dihydroxybutan-2-one 4-phosphate <=> 6,7-Dimethyl-8-(D-ribityl)lumazine. 5-Amino-6-(1-D-ribitylamino)uracil + L-3,4-Dihydroxybutan-2-one 4-phosphate <=> 6,7-Dimethyl-8-(D-ribityl)lumazine + 2 H2O + Orthophosphate (R04457, EC 2.5.1.78). Catalysed by 6,7-dimethyl-8-ribityllumazine synthase: ribH (BCAH820_4136).
7) 6,7-Dimethyl-8-(D-ribityl)lumazine <=> Riboflavin. 2 6,7-Dimethyl-8-(D-ribityl)lumazine <=> Riboflavin + 5-Amino-6-(1-D-ribitylamino)uracil (R00066, EC 2.5.1.9). Catalysed by riboflavin synthase: ribE (BCAH820_4134).
8) Riboflavin <=> FMN. ATP + Riboflavin <=> ADP + FMN (R00549, EC 2.7.1.26). Catalysed by riboflavin kinase / FMN adenylyltransferase: ribF (BCAH820_3820).
9) FMN <=> FAD. ATP + FMN <=> Diphosphate + FAD (R00161, EC 2.7.7.2). Catalysed by riboflavin kinase / FMN adenylyltransferase: ribF.

[Reaction sequence 14]
1) Oxaloacetate <=> Phosphoenolpyruvate. ATP + Oxaloacetate <=> ADP + Phosphoenolpyruvate + CO2 (R00341, EC 4.1.1.49). Catalysed by phosphoenolpyruvate carboxykinase (ATP): pckA (BCAH820_4887).
2) Phosphoenolpyruvate <=> 2-Phospho-D-glycerate. Reaction R00658 (eno), as in step 9 of reaction sequence 8.
3) 2-Phospho-D-glycerate <=> 3-Phospho-D-glycerate. Reaction R01518 (BCAH820_1795, BCAH820_2107, gpm, BCAH820_3758, BCAH820_5074, gpmI), as in step 8 of reaction sequence 8.
4) 3-Phospho-D-glycerate <=> 3-Phospho-D-glyceroyl phosphate. Reaction R01512 (pgk), as in step 7 of reaction sequence 8.
5) 3-Phospho-D-glyceroyl phosphate <=> D-Glyceraldehyde 3-phosphate. Reaction R01061 (gap2, gap1), as in step 6 of reaction sequence 8. Alternatively: Reaction R01063 (gap1), as in step 6 of reaction sequence 8.
6) D-Glyceraldehyde 3-phosphate <=> Glycerone phosphate. Reaction R01015 (tpi), as in step 5 of reaction sequence 8.
7) Glycerone phosphate + D-Glyceraldehyde 3-phosphate <=> D-Fructose 1,6-bisphosphate. Reaction R01068 (fba1, fba2), as in step 4 of reaction sequence 8.
8) D-Fructose 1,6-bisphosphate <=> D-Fructose 6-phosphate. D-Fructose 1,6-bisphosphate + H2O <=> D-Fructose 6-phosphate + Orthophosphate (R00762, EC 3.1.3.11). Catalysed by fructose-1,6-bisphosphatase II: fbp1 (BCAH820_5066), glpX (BCAH820_5426).

[Reaction sequence 15]
1) Chorismate <=> Isochorismate (R01717, EC 5.4.4.2). Catalysed by isochorismate synthase: bacC (BCAH820_2387); menaquinone-specific isochorismate synthase: menF (BCAH820_4969).
2) Isochorismate <=> 2-Succinyl-5-enolpyruvyl-6-hydroxy-3-cyclohexene-1-carboxylate. Isochorismate + 2-Oxoglutarate <=> 2-Succinyl-5-enolpyruvyl-6-hydroxy-3-cyclohexene-1-carboxylate + CO2 (R08165, EC 2.2.1.9). Catalysed by 2-succinyl-5-enolpyruvyl-6-hydroxy-3-cyclohexene-1-carboxylate synthase: menD (BCAH820_4968).
3) 2-Succinyl-5-enolpyruvyl-6-hydroxy-3-cyclohexene-1-carboxylate <=> (1R,6R)-6-Hydroxy-2-succinylcyclohexa-2,4-diene-1-carboxylate. 2-Succinyl-5-enolpyruvyl-6-hydroxy-3-cyclohexene-1-carboxylate <=> (1R,6R)-6-Hydroxy-2-succinylcyclohexa-2,4-diene-1-carboxylate + Pyruvate (R08166, EC 4.2.99.20). Catalysed by 2-succinyl-6-hydroxy-2,4-cyclohexadiene-1-carboxylate synthase: BCAH820_4967.
4) (1R,6R)-6-Hydroxy-2-succinylcyclohexa-2,4-diene-1-carboxylate <=> 2-Succinylbenzoate. 2-Succinylbenzoate + H2O <=> (1R,6R)-6-Hydroxy-2-succinylcyclohexa-2,4-diene-1-carboxylate (R04031, EC 4.2.1.113). Catalysed by o-succinylbenzoate synthase: BCAH820_4964.
5) 2-Succinylbenzoate <=> 2-Succinylbenzoyl-CoA. ATP + 2-Succinylbenzoate + CoA <=> AMP + Diphosphate + 2-Succinylbenzoyl-CoA (R04030, EC 6.2.1.26). Catalysed by o-succinylbenzoate---CoA ligase: BCAH820_4965.
6) 2-Succinylbenzoyl-CoA <=> 1,4-Dihydroxy-2-naphthoyl-CoA. 2-Succinylbenzoyl-CoA <=> 1,4-Dihydroxy-2-naphthoyl-CoA + H2O (R07263, EC 4.1.3.36). Catalysed by naphthoate synthase: menB (BCAH820_4966).
7) 1,4-Dihydroxy-2-naphthoyl-CoA <=> 1,4-Dihydroxy-2-naphthoate. 1,4-Dihydroxy-2-naphthoyl-CoA + H2O <=> 1,4-Dihydroxy-2-naphthoate + CoA (R07262, EC 3.1.2.28). Catalysed by 1,4-dihydroxy-2-naphthoyl-CoA hydrolase: BCAH820_5026.
8) 1,4-Dihydroxy-2-naphthoate + all-trans-Polyprenyl diphosphate <=> Demethylmenaquinol. all-trans-Polyprenyl diphosphate + 1,4-Dihydroxy-2-naphthoate <=> Demethylmenaquinol + Diphosphate + CO2 (R10757, EC 2.5.1.74). Catalysed by 1,4-dihydroxy-2-naphthoate polyprenyltransferase: BCAH820_3193, BCAH820_4970.
9) Demethylmenaquinol <=> Menaquinol. Demethylmenaquinol + S-Adenosyl-L-methionine <=> Menaquinol + S-Adenosyl-L-homocysteine (R09736, EC 2.1.1.163). Catalysed by demethylmenaquinone methyltransferase / 2-methoxy-6-polyprenyl-1,4-benzoquinol methylase: menG (BCAH820_1607).

[Reaction sequence 16]
1) D-Glyceraldehyde 3-phosphate + Pyruvate <=> 1-Deoxy-D-xylulose 5-phosphate. Pyruvate + D-Glyceraldehyde 3-phosphate <=> 1-Deoxy-D-xylulose 5-phosphate + CO2 (R05636, EC 2.2.1.7). Catalysed by 1-deoxy-D-xylulose-5-phosphate synthase: dxs (BCAH820_4197).
2) 1-Deoxy-D-xylulose 5-phosphate <=> 2-C-Methyl-D-erythritol 4-phosphate. 2-C-Methyl-D-erythritol 4-phosphate + NADP+ <=> 1-Deoxy-D-xylulose 5-phosphate + NADPH + H+ (R05688, EC 1.1.1.267). Catalysed by 1-deoxy-D-xylulose-5-phosphate reductoisomerase: dxr1 (BCAH820_3379), dxr2 (BCAH820_3833).
3) 2-C-Methyl-D-erythritol 4-phosphate <=> 4-(Cytidine 5'-diphospho)-2-C-methyl-D-erythritol. 2-C-Methyl-D-erythritol 4-phosphate + CTP <=> 4-(Cytidine 5'-diphospho)-2-C-methyl-D-erythritol + Diphosphate (R05633, EC 2.7.7.60). Catalysed by 2-C-methyl-D-erythritol 4-phosphate cytidylyltransferase: ispD (BCAH820_0096).
4) 4-(Cytidine 5'-diphospho)-2-C-methyl-D-erythritol <=> 2-Phospho-4-(cytidine 5'-diphospho)-2-C-methyl-D-erythritol. 4-(Cytidine 5'-diphospho)-2-C-methyl-D-erythritol + ATP <=> 2-Phospho-4-(cytidine 5'-diphospho)-2-C-methyl-D-erythritol + ADP (R05634, EC 2.7.1.148). Catalysed by 4-diphosphocytidyl-2-C-methyl-D-erythritol kinase: ispE (BCAH820_0050).
5) 2-Phospho-4-(cytidine 5'-diphospho)-2-C-methyl-D-erythritol <=> 2-C-Methyl-D-erythritol 2,4-cyclodiphosphate. 2-Phospho-4-(cytidine 5'-diphospho)-2-C-methyl-D-erythritol <=> 2-C-Methyl-D-erythritol 2,4-cyclodiphosphate + CMP (R05637, EC 4.6.1.12). Catalysed by 2-C-methyl-D-erythritol 2,4-cyclodiphosphate synthase: ispF (BCAH820_0097).
6) 2-C-Methyl-D-erythritol 2,4-cyclodiphosphate <=> 1-Hydroxy-2-methyl-2-butenyl 4-diphosphate. 2-C-Methyl-D-erythritol 2,4-cyclodiphosphate + 2 Reduced ferredoxin <=> 1-Hydroxy-2-methyl-2-butenyl 4-diphosphate + H2O + 2 Oxidized ferredoxin (R08689, EC 1.17.7.1). Catalysed by (E)-4-hydroxy-3-methylbut-2-enyl-diphosphate synthase: gcpE (BCAH820_4300). Alternatively: 1-Hydroxy-2-methyl-2-butenyl 4-diphosphate + H2O + Oxidized flavodoxin <=> 2-C-Methyl-D-erythritol 2,4-cyclodiphosphate + Reduced flavodoxin (R10859, EC 1.17.7.3). Catalysed by (E)-4-hydroxy-3-methylbut-2-enyl-diphosphate synthase: gcpE.
7) 1-Hydroxy-2-methyl-2-butenyl 4-diphosphate <=> Isopentenyl diphosphate. 1-Hydroxy-2-methyl-2-butenyl 4-diphosphate + 2 Reduced ferredoxin + 2 H+ <=> Isopentenyl diphosphate + 2 Oxidized ferredoxin + H2O (R05884, EC 1.17.7.4). Catalysed by 4-hydroxy-3-methylbut-2-en-1-yl diphosphate reductase: lytB (BCAH820_4310).
8) Isopentenyl diphosphate <=> Dimethylallyl diphosphate (R01123, EC 5.3.3.2). Catalysed by isopentenyl-diphosphate Delta-isomerase: BCAH820_1593.

[Reaction sequence 17]
1) L-Glutamyl-tRNA(Glu) <=> (S)-4-Amino-5-oxopentanoate. L-Glutamyl-tRNA(Glu) + NADPH + H+ <=> (S)-4-Amino-5-oxopentanoate + tRNA(Glu) + NADP+ (R04109, EC 1.2.1.70). Catalysed by glutamyl-tRNA reductase: hemA (BCAH820_4553).
2) (S)-4-Amino-5-oxopentanoate <=> 5-Aminolevulinate. 5-Aminolevulinate <=> (S)-4-Amino-5-oxopentanoate (R02272, EC 5.4.3.8). Catalysed by glutamate-1-semialdehyde 2,1-aminomutase: hemL1 (BCAH820_0514), hemL2 (BCAH820_4548).
3) 5-Aminolevulinate <=> Porphobilinogen. 2 5-Aminolevulinate <=> Porphobilinogen + 2 H2O (R00036, EC 4.2.1.24). Catalysed by porphobilinogen synthase: hemB (BCAH820_4549).
4) Porphobilinogen <=> Hydroxymethylbilane. 4 Porphobilinogen + H2O <=> Hydroxymethylbilane + 4 Ammonia (R00084, EC 2.5.1.61). Catalysed by hydroxymethylbilane synthase: hemC (BCAH820_4551).
5) Hydroxymethylbilane <=> Uroporphyrinogen III. Hydroxymethylbilane <=> Uroporphyrinogen III + H2O (R03165, EC 4.2.1.75). Catalysed by uroporphyrinogen-III synthase: hemD (BCAH820_4550); uroporphyrinogen III methyltransferase / synthase: BCAH820_2175.
6) Uroporphyrinogen III <=> Coproporphyrinogen III. Uroporphyrinogen III <=> Coproporphyrinogen III + 4 CO2 (R03197, EC 4.1.1.37). Catalysed by uroporphyrinogen decarboxylase: hemE (BCAH820_1152).
7) Coproporphyrinogen III <=> Coproporphyrin III. Coproporphyrinogen III + 3 Oxygen <=> Coproporphyrin III + 3 Hydrogen peroxide (R04178, EC 1.3.3.15). Catalysed by protoporphyrinogen/coproporphyrinogen III oxidase: hemY1 (BCAH820_1154), hemY2 (BCAH820_2436).
8) Coproporphyrin III <=> Fe-coproporphyrin III. Fe-coproporphyrin III + 2 H+ <=> Coproporphyrin III + Fe2+ (R11329, EC 4.99.1.9). Catalysed by protoporphyrin/coproporphyrin ferrochelatase: hemH1 (BCAH820_1153), hemH2 (BCAH820_1235).
9) Fe-coproporphyrin III <=> Heme. Fe-coproporphyrin III + 2 Hydrogen peroxide <=> Heme + 2 CO2 + 4 H2O (R11522, EC 1.3.98.5). Catalysed by hydrogen peroxide-dependent heme synthase: BCAH820_5483.

[Reaction sequence 18]
1) ADP <=> dADP. dADP + Thioredoxin disulfide + H2O <=> Thioredoxin + ADP (R02017, EC 1.17.4.1). Catalysed by ribonucleoside-diphosphate reductase alpha chain: BCAH820_1441, nrdE (BCAH820_1443); ribonucleoside-diphosphate reductase beta chain: nrdF (BCAH820_1444).
2) dADP <=> dATP. ATP + dADP <=> ADP + dATP (R01137, EC 2.7.4.6). Catalysed by nucleoside-diphosphate kinase: BCAH820_1609.
3) New starting compound: GDP <=> dGDP. dGDP + Thioredoxin disulfide + H2O <=> GDP + Thioredoxin (R02019, EC 1.17.4.1). Catalysed by ribonucleoside-diphosphate reductase alpha chain: BCAH820_1441, nrdE; ribonucleoside-diphosphate reductase beta chain: nrdF.
4) dGDP <=> dGTP. ATP + dGDP <=> ADP + dGTP (R01857, EC 2.7.4.6). Catalysed by nucleoside-diphosphate kinase: BCAH820_1609.
5) New starting compound: CDP <=> dCDP. dCDP + Thioredoxin disulfide + H2O <=> Thioredoxin + CDP (R02024, EC 1.17.4.1). Catalysed by ribonucleoside-diphosphate reductase alpha chain: BCAH820_1441, nrdE; ribonucleoside-diphosphate reductase beta chain: nrdF.
6) dCDP <=> dCTP. ATP + dCDP <=> ADP + dCTP (R02326, EC 2.7.4.6). Catalysed by nucleoside-diphosphate kinase: BCAH820_1609.
7) New starting compound: UDP <=> dUDP. dUDP + Thioredoxin disulfide + H2O <=> Thioredoxin + UDP (R02018, EC 1.17.4.1). Catalysed by ribonucleoside-diphosphate reductase alpha chain: BCAH820_1441, nrdE; ribonucleoside-diphosphate reductase beta chain: nrdF.
8) dUDP <=> dUTP. ATP + dUDP <=> ADP + dUTP (R02331, EC 2.7.4.6). Catalysed by nucleoside-diphosphate kinase: BCAH820_1609.

[Reaction sequence 19]
1) L-Glutamyl-tRNA(Glu) <=> (S)-4-Amino-5-oxopentanoate. Reaction R04109 (hemA), as in step 1 of reaction sequence 17.
2) (S)-4-Amino-5-oxopentanoate <=> 5-Aminolevulinate. Reaction R02272 (hemL1, hemL2), as in step 2 of reaction sequence 17.
3) 5-Aminolevulinate <=> Porphobilinogen. Reaction R00036 (hemB), as in step 3 of reaction sequence 17.
4) Porphobilinogen <=> Hydroxymethylbilane. Reaction R00084 (hemC), as in step 4 of reaction sequence 17.
5) Hydroxymethylbilane <=> Uroporphyrinogen III. Reaction R03165 (hemD, BCAH820_2175), as in step 5 of reaction sequence 17.
6) Uroporphyrinogen III <=> Precorrin 2. 2 S-Adenosyl-L-methionine + Uroporphyrinogen III <=> 2 S-Adenosyl-L-homocysteine + Precorrin 2 (R03194, EC 2.1.1.107). Catalysed by uroporphyrin-III C-methyltransferase: cysG (BCAH820_1517); uroporphyrinogen III methyltransferase / synthase: BCAH820_2175.
7) Precorrin 2 <=> Sirohydrochlorin. Precorrin 2 + NAD+ <=> Sirohydrochlorin + NADH + H+ (R03947, EC 1.3.1.76). Catalysed by precorrin-2 dehydrogenase: BCAH820_1519, BCAH820_2173.
8) Sirohydrochlorin <=> Siroheme. Siroheme + 2 H+ <=> Fe2+ + Sirohydrochlorin (R02864, EC 4.99.1.4). Catalysed by sirohydrochlorin ferrochelatase: BCAH820_1518.

[Reaction sequence 20]
1) GTP <=> Formamidopyrimidine nucleoside triphosphate. Reaction R00428 (mtrA), as in step 1 of reaction sequence 3.
2) Formamidopyrimidine nucleoside triphosphate <=> 2,5-Diaminopyrimidine nucleoside triphosphate. Reaction R05046 (mtrA), as in step 2 of reaction sequence 3.
3) 2,5-Diaminopyrimidine nucleoside triphosphate <=> 2,5-Diamino-6-(5'-triphosphoryl-3',4'-trihydroxy-2'-oxopentyl)-amino-4-oxopyrimidine. Reaction R05048 (mtrA), as in step 3 of reaction sequence 3.
4) 2,5-Diamino-6-(5'-triphosphoryl-3',4'-trihydroxy-2'-oxopentyl)-amino-4-oxopyrimidine <=> 7,8-Dihydroneopterin 3'-triphosphate. Reaction R04639 (mtrA), as in step 4 of reaction sequence 3.
5) 7,8-Dihydroneopterin 3'-triphosphate <=> 6-Carboxy-5,6,7,8-tetrahydropterin. 7,8-Dihydroneopterin 3'-triphosphate + H2O <=> 6-Carboxy-5,6,7,8-tetrahydropterin + Acetaldehyde + Triphosphate (R09959, EC 4.1.2.50). Catalysed by 6-pyruvoyltetrahydropterin/6-carboxytetrahydropterin synthase: BCAH820_1431.
6) 6-Carboxy-5,6,7,8-tetrahydropterin <=> 7-Carboxy-7-carbaguanine. 6-Carboxy-5,6,7,8-tetrahydropterin <=> 7-Carboxy-7-carbaguanine + Ammonia (R10002, EC 4.3.99.3). Catalysed by 7-carboxy-7-deazaguanine synthase: BCAH820_1432.
7) 7-Carboxy-7-carbaguanine <=> 7-Cyano-7-carbaguanine. 2 ATP + Ammonia + 7-Carboxy-7-carbaguanine <=> 2 AMP + 2 Diphosphate + 7-Cyano-7-carbaguanine (R09978, EC 6.3.4.20). Catalysed by 7-cyano-7-deazaguanine synthase: BCAH820_1430.
8) 7-Cyano-7-carbaguanine <=> 7-Aminomethyl-7-carbaguanine. 7-Aminomethyl-7-carbaguanine + 2 NADP+ <=> 7-Cyano-7-carbaguanine + 2 NADPH + 2 H+ (R07605, EC 1.7.1.13). Catalysed by 7-cyano-7-deazaguanine reductase: BCAH820_1433.

[Reaction sequence 21 (genes listed for only part of it)]
1) Oxaloacetate + Propanoyl-CoA <=> 2-Methylcitrate. 2-Methylcitrate + CoA <=> Propanoyl-CoA + Oxaloacetate + H2O (R00931, EC 2.3.3.5). Catalysed by 2-methylcitrate synthase: citZ.
2) 2-Methylcitrate <=> 2-Methyl-trans-aconitate. Reaction R11263. No gene is listed for this step.
3) 2-Methyl-trans-aconitate <=> (Z)-But-2-ene-1,2,3-tricarboxylate. Reaction R11264. No gene is listed for this step.
Alternative to steps 2-3: 2-Methylcitrate <=> (Z)-But-2-ene-1,2,3-tricarboxylate. 2-Methylcitrate <=> (Z)-But-2-ene-1,2,3-tricarboxylate + H2O (R04424, EC 4.2.1.79). Catalysed by 2-methylcitrate dehydratase: mmgE (BCAH820_2368).
4) (Z)-But-2-ene-1,2,3-tricarboxylate <=> (2S,3R)-3-Hydroxybutane-1,2,3-tricarboxylate. (2S,3R)-3-Hydroxybutane-1,2,3-tricarboxylate <=> (Z)-But-2-ene-1,2,3-tricarboxylate + H2O (R04425, EC 4.2.1.99). Catalysed by aconitate hydratase A / 2-methylisocitrate dehydratase: acnA.
5) (2S,3R)-3-Hydroxybutane-1,2,3-tricarboxylate <=> Succinate. (2S,3R)-3-Hydroxybutane-1,2,3-tricarboxylate <=> Pyruvate + Succinate (R00409, EC 4.1.3.30). Catalysed by isocitrate/methylisocitrate lyase: aceA (BCAH820_1210); methylisocitrate lyase: prpB (BCAH820_2369).
6) Succinate <=> Fumarate. Reaction R02164 (sdhA, sdhB, sdhC), as in step 8 of reaction sequence 2.
7) Fumarate <=> (S)-Malate. Reaction R01082 (fumA, fumC), as in step 9 of reaction sequence 2.
8) (S)-Malate <=> Oxaloacetate. Reaction R00342 (mdh), as in step 10 of reaction sequence 2. Alternatively: Reaction R00361 (mqo), as in step 10 of reaction sequence 2.

[Reaction sequence 22]
1) Phosphoenolpyruvate + D-Erythrose 4-phosphate <=> 2-Dehydro-3-deoxy-D-arabino-heptonate 7-phosphate. Phosphoenolpyruvate + D-Erythrose 4-phosphate + H2O <=> 2-Dehydro-3-deoxy-D-arabino-heptonate 7-phosphate + Orthophosphate (R01826, EC 2.5.1.54). Catalysed by 3-deoxy-7-phosphoheptulonate synthase / chorismate mutase: BCAH820_2957.
2) 2-Dehydro-3-deoxy-D-arabino-heptonate 7-phosphate <=> 3-Dehydroquinate. 2-Dehydro-3-deoxy-D-arabino-heptonate 7-phosphate <=> 3-Dehydroquinate + Orthophosphate (R03083, EC 4.2.3.4). Catalysed by 3-dehydroquinate synthase: aroB (BCAH820_1611).
3) 3-Dehydroquinate <=> 3-Dehydroshikimate. 3-Dehydroquinate <=> 3-Dehydroshikimate + H2O (R03084, EC 4.2.1.10). Catalysed by 3-dehydroquinate dehydratase II: aroQ (BCAH820_4219).

This pathway is Metabolic pathways - Bacillus cereus AH820.
KEGG pathway bcu01100
